One subsystem of AGORA2 Streptococcus pneumoniae 1974M1 LZD, a genome-scale metabolic model of Streptococcus pneumoniae 1974M1 LZD, version 2.01: 123 reactions and 15 genes.

- 14-methyl-hexa-decanoyl-ACP + CoA <-> acyl carrier protein + fa12coa,Anteiso-C17:0 CoA Anteisoheptadecanoyl-CoA in the cytosol. 14-methyl-hexa-decanoyl-ACP[acyl-carrier-protein] transferase (EC 2.3.1.180), encoded by KQW_RS0101620.
- 2-methylbutanoyl-CoA(4-) + acyl carrier protein <-> 2-methylbutanoyl-ACP,2-methylbutyryl-ACP + CoA in the cytosol. 2-methylbutanoyl-CoA[acyl-carrier-protein] transferase (EC 2.3.1.180), encoded by KQW_RS0101620.
- 12-methyl-tetra-decanoyl-ACP + CoA <-> acyl carrier protein + fa4coa,Anteiso-C15:0 CoA Anteisopentadecanoyl-CoA in the cytosol. 12-methyl-tetra-decanoyl-ACP[acyl-carrier-protein] transferase (EC 2.3.1.180), encoded by KQW_RS0101620.
- acyl carrier protein + isobutyryl-CoA(4-) <-> 2-methylpropionyl-ACP,isobutyryl-ACP + CoA in the cytosol. 2-methylpropionyl-CoA[acyl-carrier-protein] transferase (EC 2.3.1.180), encoded by KQW_RS0101620.
- 14-methyl-pentadecanoyl-ACP + CoA <-> acyl carrier protein + fa6coa,Iso-C16:0 CoA Isohexadecanoyl-CoA in the cytosol. 14-methyl-pentadecanoyl-ACP[acyl-carrier-protein] transferase (EC 2.3.1.180), encoded by KQW_RS0101620.
- 15-methyl-hexa-decanoyl-ACP + CoA <-> acyl carrier protein + fa11coa, Iso-C17:0 CoA Isoheptadecanoyl-CoA in the cytosol. 15-methyl-hexa-decanoyl-ACP[acyl-carrier-protein] transferase (EC 2.3.1.180), encoded by KQW_RS0101620.
- 13-methyl-tetra-decanoyl-ACP + CoA <-> acyl carrier protein + fa3coa,Iso-C15:0 CoA Isopentadecanoyl-CoA in the cytosol. 13-methyl-tetra-decanoyl-ACP[acyl-carrier-protein] transferase (EC 2.3.1.180), encoded by KQW_RS0101620.
- 12-methyl-tridecanoyl-ACP + CoA <-> acyl carrier protein + fa1coa,Iso-C14:0 CoA Isotetradecanoyl-CoA in the cytosol. 12-methyl-tridecanoyl-ACP[acyl-carrier-protein] transferase (EC 2.3.1.180), encoded by KQW_RS0101620.
- acyl carrier protein + Isovaleryl-CoA <-> 3-methylbutanoyl-ACP,isovaleryl-ACP + CoA in the cytosol. 3-methylbutanoyl-CoA[acyl-carrier-protein] transferase (EC 2.3.1.180), encoded by KQW_RS0101620.
- CoA + Palmitoyl-ACP (n-C16:0ACP) <-> acyl carrier protein + Palmitoyl-CoA (n-C16:0CoA) in the cytosol. hexadecanoyl-ACP[acyl-carrier-protein] transferase (EC 2.3.1.180), encoded by KQW_RS0101620.
- CoA + Octadecanoyl-ACP (n-C18:0ACP) <-> acyl carrier protein + Stearoyl-CoA (n-C18:0CoA) in the cytosol. stearyl-ACP[acyl-carrier-protein] transferase (EC 2.3.1.180), encoded by KQW_RS0101620.
- CoA + Myristoyl-ACP (n-C14:0ACP) <-> acyl carrier protein + Tetradecanoyl-CoA (n-C14:0CoA) in the cytosol. tetradecanoyl-ACP[acyl-carrier-protein] transferase (EC 2.3.1.180), encoded by KQW_RS0101620.
- 1-tetradecanoyl-sn-glycerol 3-phosphate + Tetradecanoyl-CoA (n-C14:0CoA) -> CoA + 1,2-ditetradecanoyl-sn-glycerol 3-phosphate in the cytosol. myristoyl-1-acylglycerol-3-phosphate O-acyltransferase (EC 2.3.1.51), encoded by KQW_RS0106860.
- CTP + H+ + 1,2-ditetradecanoyl-sn-glycerol 3-phosphate -> CDP-1,2-ditetradecanoylglycerol + Diphosphate in the cytosol. CDP-diacylglycerol synthetase (n-C14:0) (EC 2.7.7.41), encoded by KQW_RS0103125.
- CDP-1,2-ditetradecanoylglycerol + Glycerol 3-phosphate -> CMP + H+ + Phosphatidylglycerophosphate (ditetradecanoyl, n-C14:0) in the cytosol. Phosphatidylglycerol synthase (n-C14:0) (EC 2.7.8.5), encoded by KQW_RS0101390.
- H2O + Phosphatidylglycerophosphate (ditetradecanoyl, n-C14:0) -> Phosphatidylglycerol (ditetradecanoyl, n-C14:0) + phosphate in the cytosol. phosphatidylglycerol phosphate phosphatase (n-C14:0) (EC 3.1.3.27), encoded by KQW_RS0100825.
- 2 Phosphatidylglycerol (ditetradecanoyl, n-C14:0) <-> cardiolipin (tetratetradecanoyl, n-C14:0) + Glycerol in the cytosol. myristoyl-cardiolipin synthase (EC 2.7.8.-), encoded by KQW_RS0103435.
- 2 Phosphatidylglycerol (dihexadecanoyl, n-C16:0) <-> cardiolipin (tetrahexadecanoyl, n-C16:0) + Glycerol in the cytosol. palmitoyl-cardiolipin synthase (EC 2.7.8.-), encoded by KQW_RS0103435.
- 2 Phosphatidylglycerol (dioctadecanoyl, n-C18:0) <-> cardiolipin (tetraoctadecanoyl, n-C18:0) + Glycerol in the cytosol. stearoyl-cardiolipin synthase (EC 2.7.8.-), encoded by KQW_RS0103435.
- 2 Phosphatidylglycerol (12-methyl-tetradecanoyl, anteiso-C15) <-> cardiolipin (12-methyl-tetradecanoyl, anteiso-C15) + Glycerol in the cytosol. anteisopentadecanoyl-cardiolipin synthase (EC 2.7.8.-), encoded by KQW_RS0103435.
- 2 Phosphatidylglycerol (14-methyl-hexadecanoyl, anteiso-C17) <-> cardiolipin (14-methyl-hexadecanoyl, anteiso-C17) + Glycerol in the cytosol. anteisoheptadecanoyl-cardiolipin synthase (EC 2.7.8.-), encoded by KQW_RS0103435.
- 2 Phosphatidylglycerol (12-methyltridecanoyl, iso-C14) <-> cardiolipin (12-methyl-tridecanoyl, iso-C14) + Glycerol in the cytosol. isotetradecanoyl-cardiolipin synthase (EC 2.7.8.-), encoded by KQW_RS0103435.
- 2 Phosphatidylglycerol (13-methyltetradecanoyl, iso-C15) <-> cardiolipin (13-methyl-tetradecanoyl, iso-C15) + Glycerol in the cytosol. isopentadecanoyl-cardiolipin synthase (EC 2.7.8.-), encoded by KQW_RS0103435.
- 2 Phosphatidylglycerol (14-methylpentadecanoyl, iso-C16) <-> cardiolipin (14-methyl-pentadecanoyl, iso-C16) + Glycerol in the cytosol. isohexadecanoyl-cardiolipin synthase (EC 2.7.8.-), encoded by KQW_RS0103435.
- 2 Phosphatidylglycerol (15-methyl-hexadecanoyl, iso-C17) <-> cardiolipin (15-methyl-hexadecanoyl, iso-C17) + Glycerol in the cytosol. isoheptadecanoyl-cardiolipin synthase (EC 2.7.8.-), encoded by KQW_RS0103435.
- Glycerol + NAD+ -> glycerone + H+ + NADH in the cytosol. Glycerol dehydrogenase (EC 1.1.1.6), encoded by KQW_RS0103170.
- ATP + Glycerol -> ADP + Glycerol 3-phosphate + H+ in the cytosol. Glycerol Kinase (EC 2.7.1.30), encoded by KQW_RS0106015.
- Dodecanoyl-ACP (n-C12:0ACP) + Glycerol 3-phosphate -> 1-acyl-sn-glycerol 3-phosphate(2-) + acyl carrier protein in the cytosol. glycerol-3-phosphate acyltransferase (C12:0) (EC 2.3.1.15), encoded by KQW_RS0109850 and KQW_RS0100295.
- 1-acyl-sn-glycerol 3-phosphate(2-) + Dodecanoyl-ACP (n-C12:0ACP) -> acyl carrier protein + 1,2-didodecanoyl-sn-glycerol 3-phosphate in the cytosol. 1-tetradecanoyl-sn-glycerol 3-phosphate O-acyltransferase (n-C12:0) (EC 2.3.1.51), encoded by KQW_RS0106860.
- CTP + H+ + 1,2-didodecanoyl-sn-glycerol 3-phosphate -> CDP-1,2-didodecanoylglycerol + Diphosphate in the cytosol. CDP-diacylglycerol synthetase (n-C12:0) (EC 2.7.7.41), encoded by KQW_RS0103125.
- CDP-1,2-didodecanoylglycerol + Glycerol 3-phosphate -> CMP + H+ + Phosphatidylglycerophosphate (didodecanoyl, n-C12:0) in the cytosol. Phosphatidylglycerol synthase (n-C12:0) (EC 2.7.8.5), encoded by KQW_RS0101390.
- H2O + Phosphatidylglycerophosphate (didodecanoyl, n-C12:0) -> Phosphatidylglycerol (didodecanoyl, n-C12:0) + phosphate in the cytosol. phosphatidylglycerol phosphate phosphatase (n-C14:0) (EC 3.1.3.27), encoded by KQW_RS0100825.
- Glycerol 3-phosphate + Myristoyl-ACP (n-C14:0ACP) -> 1-tetradecanoyl-sn-glycerol 3-phosphate + acyl carrier protein in the cytosol. glycerol-3-phosphate acyltransferase (C14:0) (EC 2.3.1.15), encoded by KQW_RS0100295 and KQW_RS0109850.
- 1-tetradecanoyl-sn-glycerol 3-phosphate + Myristoyl-ACP (n-C14:0ACP) -> acyl carrier protein + 1,2-ditetradecanoyl-sn-glycerol 3-phosphate in the cytosol. 1-tetradecanoyl-sn-glycerol 3-phosphate O-acyltransferase (n-C14:0) (EC 2.3.1.51), encoded by KQW_RS0106860.
- Glycerol 3-phosphate + cis-tetradec-7-enoyl-[acyl-carrier protein] (n-C14:1) -> 1-tetradec-7-enoyl-sn-glycerol 3-phosphate + acyl carrier protein in the cytosol. glycerol-3-phosphate acyltransferase (C14:1) (EC 2.3.1.15), encoded by KQW_RS0109850 and KQW_RS0100295.
- 1-tetradec-7-enoyl-sn-glycerol 3-phosphate + cis-tetradec-7-enoyl-[acyl-carrier protein] (n-C14:1) -> acyl carrier protein + 1,2-ditetradec-7-enoyl-sn-glycerol 3-phosphate in the cytosol. 1-tetradec-7-enoyl-sn-glycerol 3-phosphate O-acyltransferase (n-C14:1) (EC 2.3.1.51), encoded by KQW_RS0106860.
- CTP + H+ + 1,2-ditetradec-7-enoyl-sn-glycerol 3-phosphate -> CDP-1,2-ditetradec-7-enoylglycerol + Diphosphate in the cytosol. CDP-diacylglycerol synthetase (n-C14:1) (EC 2.7.7.41), encoded by KQW_RS0103125.
- CDP-1,2-ditetradec-7-enoylglycerol + Glycerol 3-phosphate -> CMP + H+ + Phosphatidylglycerophosphate (ditetradec-7-enoyl, n-C14:1) in the cytosol. Phosphatidylglycerol synthase (n-C14:1) (EC 2.7.8.5), encoded by KQW_RS0101390.
- H2O + Phosphatidylglycerophosphate (ditetradec-7-enoyl, n-C14:1) -> Phosphatidylglycerol (ditetradec-7-enoyl, n-C14:1) + phosphate in the cytosol. phosphatidylglycerol phosphate phosphatase (n-C14:1) (EC 3.1.3.27), encoded by KQW_RS0100825.
- Glycerol 3-phosphate + Palmitoyl-ACP (n-C16:0ACP) -> 1-hexadecanoyl-sn-glycerol 3-phosphate + acyl carrier protein in the cytosol. glycerol-3-phosphate acyltransferase (C16:0) (EC 2.3.1.15), encoded by KQW_RS0109850 and KQW_RS0100295.
- 1-hexadecanoyl-sn-glycerol 3-phosphate + Palmitoyl-CoA (n-C16:0CoA) -> CoA + 1,2-dihexadecanoyl-sn-glycerol 3-phosphate in the cytosol. palmitoyl-1-acylglycerol-3-phosphate O-acyltransferase (EC 2.3.1.51), encoded by KQW_RS0106860.
- CTP + H+ + 1,2-dihexadecanoyl-sn-glycerol 3-phosphate -> CDP-1,2-dihexadecanoylglycerol + Diphosphate in the cytosol. CDP-diacylglycerol synthetase (n-C16:0) (EC 2.7.7.41), encoded by KQW_RS0103125.
- CDP-1,2-dihexadecanoylglycerol + Glycerol 3-phosphate -> CMP + H+ + Phosphatidylglycerophosphate (dihexadecanoyl, n-C16:0) in the cytosol. Phosphatidylglycerol synthase (n-C16:0) (EC 2.7.8.5), encoded by KQW_RS0101390.
- H2O + Phosphatidylglycerophosphate (dihexadecanoyl, n-C16:0) -> Phosphatidylglycerol (dihexadecanoyl, n-C16:0) + phosphate in the cytosol. phosphatidylglycerol phosphate phosphatase (n-C16:0) (EC 3.1.3.27), encoded by KQW_RS0100825.
- 1-hexadecanoyl-sn-glycerol 3-phosphate + Palmitoyl-ACP (n-C16:0ACP) -> acyl carrier protein + 1,2-dihexadecanoyl-sn-glycerol 3-phosphate in the cytosol. 1-hexadecanoyl-sn-glycerol 3-phosphate O-acyltransferase (n-C16:0) (EC 2.3.1.51), encoded by KQW_RS0106860.
- Glycerol 3-phosphate + cis-hexadec-9-enoyl-[acyl-carrier protein] (n-C16:1) -> 1-hexadec-9-enoyl-sn-glycerol 3-phosphate + acyl carrier protein in the cytosol. glycerol-3-phosphate acyltransferase (C16:1) (EC 2.3.1.15), encoded by KQW_RS0109850 and KQW_RS0100295.
- 1-hexadec-9-enoyl-sn-glycerol 3-phosphate + cis-hexadec-9-enoyl-[acyl-carrier protein] (n-C16:1) -> acyl carrier protein + 1,2-dihexadec-9-enoyl-sn-glycerol 3-phosphate in the cytosol. 1-hexadec-7-enoyl-sn-glycerol 3-phosphate O-acyltransferase (n-C16:1) (EC 2.3.1.51), encoded by KQW_RS0106860.
- CTP + H+ + 1,2-dihexadec-9-enoyl-sn-glycerol 3-phosphate -> CDP-1,2-dihexadec-9-enoylglycerol + Diphosphate in the cytosol. CDP-diacylglycerol synthetase (n-C16:1) (EC 2.7.7.41), encoded by KQW_RS0103125.
- CDP-1,2-dihexadec-9-enoylglycerol + Glycerol 3-phosphate -> CMP + H+ + Phosphatidylglycerophosphate (dihexadec-9-enoyl, n-C16:1) in the cytosol. Phosphatidylglycerol synthase (n-C16:1) (EC 2.7.8.5), encoded by KQW_RS0101390.
- H2O + Phosphatidylglycerophosphate (dihexadec-9-enoyl, n-C16:1) -> Phosphatidylglycerol (dihexadec-9-enoyl, n-C16:1) + phosphate in the cytosol. phosphatidylglycerol phosphate phosphatase (n-C16:1) (EC 3.1.3.27), encoded by KQW_RS0100825.
- Glycerol 3-phosphate + Octadecanoyl-ACP (n-C18:0ACP) -> 1-octadecanoyl-sn-glycerol 3-phosphate + acyl carrier protein in the cytosol. glycerol-3-phosphate acyltransferase (C18:0) (EC 2.3.1.15), encoded by KQW_RS0100295 and KQW_RS0109850.
- 1-octadecanoyl-sn-glycerol 3-phosphate + Stearoyl-CoA (n-C18:0CoA) -> CoA + 1,2-dioctadecanoyl-sn-glycerol 3-phosphate in the cytosol. stearoyl-1-acylglycerol-3-phosphate O-acyltransferase (EC 2.3.1.51), encoded by KQW_RS0106860.
- CTP + H+ + 1,2-dioctadecanoyl-sn-glycerol 3-phosphate -> CDP-1,2-dioctadecanoylglycerol + Diphosphate in the cytosol. CDP-diacylglycerol synthetase (n-C18:0) (EC 2.7.7.41), encoded by KQW_RS0103125.
- CDP-1,2-dioctadecanoylglycerol + Glycerol 3-phosphate -> CMP + H+ + Phosphatidylglycerophosphate (dioctadecanoyl, n-C18:0) in the cytosol. Phosphatidylglycerol synthase (n-C18:0) (EC 2.7.8.5), encoded by KQW_RS0101390.
- H2O + Phosphatidylglycerophosphate (dioctadecanoyl, n-C18:0) -> Phosphatidylglycerol (dioctadecanoyl, n-C18:0) + phosphate in the cytosol. phosphatidylglycerol phosphate phosphatase (n-C18:0) (EC 3.1.3.27), encoded by KQW_RS0100825.
- CDP-1,2-dioctadecanoylglycerol + L-serine -> CMP + H+ + phosphatidylserine (dioctadecanoyl, n-C18:0) in the cytosol. Phosphatidylserine syntase (n-C18:0) (EC 2.7.8.8), no gene assigned.
- H+ + phosphatidylserine (dioctadecanoyl, n-C18:0) -> CO2 + phosphatidylethanolamine (dioctadecanoyl, n-C18:0) in the cytosol. Phosphatidylserine decarboxylase (n-C18:0) (EC 4.1.1.65), no gene assigned.
- H2O + 1,2-dioctadecanoyl-sn-glycerol 3-phosphate -> 1,2-Diacyl-sn-glycerol (dioctadecanoyl, n-C18:0) + phosphate in the cytosol. Phosphatidate phosphatase (n-C18:0) (EC 3.1.3.4), no gene assigned.
- 1,2-Diacyl-sn-glycerol (dioctadecanoyl, n-C18:0) + ATP -> ADP + H+ + 1,2-dioctadecanoyl-sn-glycerol 3-phosphate in the cytosol. diacylglycerol kinase (n-C18:0) (EC 2.7.1.107), encoded by KQW_RS0109420.
- 1-octadecanoyl-sn-glycerol 3-phosphate + Octadecanoyl-ACP (n-C18:0ACP) -> acyl carrier protein + 1,2-dioctadecanoyl-sn-glycerol 3-phosphate in the cytosol. 1-octadecanoyl-sn-glycerol 3-phosphate O-acyltransferase (n-C18:0) (EC 2.3.1.51), encoded by KQW_RS0106860.
- Glycerol 3-phosphate + cis-octadec-11-enoyl-[acyl-carrier protein] (n-C18:1) -> 1-octadec-11-enoyl-sn-glycerol 3-phosphate + acyl carrier protein in the cytosol. glycerol-3-phosphate acyltransferase (C18:1) (EC 2.3.1.15), encoded by KQW_RS0100295 and KQW_RS0109850.
- 1-octadec-11-enoyl-sn-glycerol 3-phosphate + cis-octadec-11-enoyl-[acyl-carrier protein] (n-C18:1) -> acyl carrier protein + 1,2-dioctadec-11-enoyl-sn-glycerol 3-phosphate in the cytosol. 1-octadec-7-enoyl-sn-glycerol 3-phosphate O-acyltransferase (n-C18:1) (EC 2.3.1.51), encoded by KQW_RS0106860.
- CTP + H+ + 1,2-dioctadec-11-enoyl-sn-glycerol 3-phosphate -> CDP-1,2-dioctadec-11-enoylglycerol + Diphosphate in the cytosol. CDP-diacylglycerol synthetase (n-C18:1) (EC 2.7.7.41), encoded by KQW_RS0103125.
- CDP-1,2-dioctadec-11-enoylglycerol + Glycerol 3-phosphate -> CMP + H+ + Phosphatidylglycerophosphate (dioctadec-11-enoyl, n-C18:1) in the cytosol. Phosphatidylglycerol synthase (n-C18:1) (EC 2.7.8.5), encoded by KQW_RS0101390.
- H2O + Phosphatidylglycerophosphate (dioctadec-11-enoyl, n-C18:1) -> Phosphatidylglycerol (dioctadec-11-enoyl, n-C18:1) + phosphate in the cytosol. phosphatidylglycerol phosphate phosphatase (n-C18:1) (EC 3.1.3.27), encoded by KQW_RS0100825.
- fa4coa,Anteiso-C15:0 CoA Anteisopentadecanoyl-CoA + Glycerol 3-phosphate + H+ -> 1-anteisopentadecanoyl-sn-glycerol 3-phosphate (12-methyl-tetradecanoyl, anteiso-C15) + CoA in the cytosol. anteisopentadecanoyl-glycerol-3-phosphate O-acyltransferase (EC 2.3.1.15), encoded by KQW_RS0100295 and KQW_RS0109850.
- 1-anteisopentadecanoyl-sn-glycerol 3-phosphate (12-methyl-tetradecanoyl, anteiso-C15) + fa4coa,Anteiso-C15:0 CoA Anteisopentadecanoyl-CoA -> CoA + H+ + 1,2-dianteisopentadecanoyl-sn-glycerol 3-phosphate (12-methyl-tetradecanoyl, anteiso-C15) in the cytosol. anteisopentadecanoyl-1-acylglycerol-3-phosphate O-acyltransferase (EC 2.3.1.51), encoded by KQW_RS0106860.
- CTP + H+ + 1,2-dianteisopentadecanoyl-sn-glycerol 3-phosphate (12-methyl-tetradecanoyl, anteiso-C15) -> CDP-1,2-dianteisopentadecanoylglycerol (12-methyl-tetradecanoyl, anteiso-C15) + Diphosphate in the cytosol. anteisopentadecanoyl-phosphatidate cytidylyltransferase (EC 2.7.7.41), encoded by KQW_RS0103125.
- CDP-1,2-dianteisopentadecanoylglycerol (12-methyl-tetradecanoyl, anteiso-C15) + Glycerol 3-phosphate -> CMP + H+ + Phosphatidylglycerophosphate (12-methyl-tetradecanoyl, anteiso-C15) in the cytosol. anteisopentadecanoyl-CDPdiacylglycerolsn-glycerol-3-phosphate 3-phosphatidyltransferase (EC 2.7.8.5), encoded by KQW_RS0101390.
- H2O + Phosphatidylglycerophosphate (12-methyl-tetradecanoyl, anteiso-C15) -> Phosphatidylglycerol (12-methyl-tetradecanoyl, anteiso-C15) + phosphate in the cytosol. anteisopentadecanoyl-Phosphatidylglycerophosphate phosphohydrolase (EC 3.1.3.27), encoded by KQW_RS0100825.
- fa12coa,Anteiso-C17:0 CoA Anteisoheptadecanoyl-CoA + Glycerol 3-phosphate -> 1-anteisoheptadecanoyl-sn-glycerol 3-phosphate (14-methyl-hexadecanoyl, anteiso-C17) + CoA in the cytosol. anteisoheptadecanoyl-glycerol-3-phosphate O-acyltransferase (EC 2.3.1.15), encoded by KQW_RS0109850 and KQW_RS0100295.
- 1-anteisoheptadecanoyl-sn-glycerol 3-phosphate (14-methyl-hexadecanoyl, anteiso-C17) + fa12coa,Anteiso-C17:0 CoA Anteisoheptadecanoyl-CoA -> CoA + 1,2-dianteisoheptadecanoyl-sn-glycerol 3-phosphate (14-methyl-hexadecanoyl, anteiso-C17) in the cytosol. anteisoheptadecanoyl-1-acylglycerol-3-phosphate O-acyltransferase (EC 2.3.1.51), encoded by KQW_RS0106860.
- CTP + H+ + 1,2-dianteisoheptadecanoyl-sn-glycerol 3-phosphate (14-methyl-hexadecanoyl, anteiso-C17) -> CDP-1,2-dianteisoheptadecanoylglycerol (14-methyl-hexadecanoyl, anteiso-C17) + Diphosphate in the cytosol. anteisoheptadecanoyl-phosphatidate cytidylyltransferase (EC 2.7.7.41), encoded by KQW_RS0103125.
- CDP-1,2-dianteisoheptadecanoylglycerol (14-methyl-hexadecanoyl, anteiso-C17) + Glycerol 3-phosphate -> CMP + H+ + Phosphatidylglycerophosphate (14-methyl-hexadecanoyl, anteiso-C17) in the cytosol. anteisoheptadecanoyl-CDPdiacylglycerolsn-glycerol-3-phosphate 3-phosphatidyltransferase (EC 2.7.8.5), encoded by KQW_RS0101390.
- H2O + Phosphatidylglycerophosphate (14-methyl-hexadecanoyl, anteiso-C17) -> Phosphatidylglycerol (14-methyl-hexadecanoyl, anteiso-C17) + phosphate in the cytosol. anteisoheptadecanoyl-Phosphatidylglycerophosphate phosphohydrolase (EC 3.1.3.27), encoded by KQW_RS0100825.
- CDP-1,2-dianteisoheptadecanoylglycerol (14-methyl-hexadecanoyl, anteiso-C17) + L-serine -> CMP + H+ + Phosphatidylserine (14-methyl-hexadecanoyl, anteiso-C17) in the cytosol. anteisoheptadecanoyl-CDPdiacylglycerol-serine O-phosphatidyltransferase (EC 2.7.8.8), no gene assigned.
- H+ + Phosphatidylserine (14-methyl-hexadecanoyl, anteiso-C17) -> CO2 + Phosphatidylethanolamine (14-methyl-hexadecanoyl, anteiso-C17) in the cytosol. anteisoheptadecanoyl-phosphatidylserine decarboxylase (EC 4.1.1.65), no gene assigned.
- H2O + 1,2-dianteisoheptadecanoyl-sn-glycerol 3-phosphate (14-methyl-hexadecanoyl, anteiso-C17) -> 1,2-Dianteisoheptadecanoyl-sn-glycerol + phosphate in the cytosol. anteisoheptadecanoyl-phosphatidic acid phosphatase (EC 3.1.3.4), no gene assigned.
- 1,2-Dianteisoheptadecanoyl-sn-glycerol + UDPglucose <-> H+ + Monoglucosyl-1,2 dianteisoheptadecanoylglycerol + UDP in the cytosol. anteisoheptadecanoyl-UDP-glucosyltransferase (monoglucosyl), no gene assigned.
- Monoglucosyl-1,2 dianteisoheptadecanoylglycerol + UDPglucose <-> Diglucosyl-1,2 dianteisoheptadecanoylglycerol + H+ + UDP in the cytosol. anteisoheptadecanoyl-UDP-glucosyltransferase (diglucosyl), no gene assigned.
- 1,2-Dianteisoheptadecanoyl-sn-glycerol + ATP -> ADP + H+ + 1,2-dianteisoheptadecanoyl-sn-glycerol 3-phosphate (14-methyl-hexadecanoyl, anteiso-C17) in the cytosol. anteisoheptadecanoyl-Diacylglycerol kinase (EC 2.7.1.107), encoded by KQW_RS0109420.
- Glycerol 3-phosphate + H+ + fa1coa,Iso-C14:0 CoA Isotetradecanoyl-CoA -> 1-isotetradecanoyl-sn-glycerol 3-phosphate (12-methyl-tridecanoyl, iso-C14) + CoA in the cytosol. isotetradecanoyl-glycerol-3-phosphate O-acyltransferase (EC 2.3.1.15), encoded by KQW_RS0109850 and KQW_RS0100295.
- 1-isotetradecanoyl-sn-glycerol 3-phosphate (12-methyl-tridecanoyl, iso-C14) + fa1coa,Iso-C14:0 CoA Isotetradecanoyl-CoA -> CoA + H+ + 1,2-diisotetradecanoyl-sn-glycerol 3-phosphate (12-methyl-tridecanoyl, iso-C14) in the cytosol. isotetradecanoyl-1-acylglycerol-3-phosphate O-acyltransferase (EC 2.3.1.51), encoded by KQW_RS0106860.
- CTP + H+ + 1,2-diisotetradecanoyl-sn-glycerol 3-phosphate (12-methyl-tridecanoyl, iso-C14) -> CDP-1,2-diisotetradecanoylglycerol (12-methyl-tridecanoyl, iso-C14) + Diphosphate in the cytosol. isotetradecanoyl-phosphatidate cytidylyltransferase (EC 2.7.7.41), encoded by KQW_RS0103125.
- CDP-1,2-diisotetradecanoylglycerol (12-methyl-tridecanoyl, iso-C14) + Glycerol 3-phosphate -> CMP + H+ + Phosphatidylglycerophosphate (12-methyltridecanoyl, iso-C14) in the cytosol. isotetradecanoyl-CDPdiacylglycerolsn-glycerol-3-phosphate 3-phosphatidyltransferase (EC 2.7.8.5), encoded by KQW_RS0101390.
- H2O + Phosphatidylglycerophosphate (12-methyltridecanoyl, iso-C14) -> Phosphatidylglycerol (12-methyltridecanoyl, iso-C14) + phosphate in the cytosol. isotetradecanoyl-Phosphatidylglycerophosphate phosphohydrolase (EC 3.1.3.27), encoded by KQW_RS0100825.
- Glycerol 3-phosphate + H+ + fa3coa,Iso-C15:0 CoA Isopentadecanoyl-CoA -> 1-isopentadecanoyl-sn-glycerol 3-phosphate (13-methyl-tetradecanoyl, iso-C15) + CoA in the cytosol. isopentadecanoyl-glycerol-3-phosphate O-acyltransferase (EC 2.3.1.15), encoded by KQW_RS0100295 and KQW_RS0109850.
- 1-isopentadecanoyl-sn-glycerol 3-phosphate (13-methyl-tetradecanoyl, iso-C15) + fa3coa,Iso-C15:0 CoA Isopentadecanoyl-CoA -> CoA + H+ + 1,2-diisopentadecanoyl-sn-glycerol 3-phosphate (13-methyl-tetradecanoyl, iso-C15) in the cytosol. isopentadecanoyl-1-acylglycerol-3-phosphate O-acyltransferase (EC 2.3.1.51), encoded by KQW_RS0106860.
- CTP + H+ + 1,2-diisopentadecanoyl-sn-glycerol 3-phosphate (13-methyl-tetradecanoyl, iso-C15) -> CDP-1,2-diisopentadecanoylglycerol (13-methyl-tetradecanoyl, iso-C15) + Diphosphate in the cytosol. isopentadecanoyl-phosphatidate cytidylyltransferase (EC 2.7.7.41), encoded by KQW_RS0103125.
- CDP-1,2-diisopentadecanoylglycerol (13-methyl-tetradecanoyl, iso-C15) + Glycerol 3-phosphate -> CMP + H+ + Phosphatidylglycerophosphate (13-methyltetradecanoyl, iso-C15) in the cytosol. isopentadecanoyl-CDPdiacylglycerolsn-glycerol-3-phosphate 3-phosphatidyltransferase (EC 2.7.8.5), encoded by KQW_RS0101390.
- H2O + Phosphatidylglycerophosphate (13-methyltetradecanoyl, iso-C15) -> Phosphatidylglycerol (13-methyltetradecanoyl, iso-C15) + phosphate in the cytosol. isopentadecanoyl-Phosphatidylglycerophosphate phosphohydrolase (EC 3.1.3.27), encoded by KQW_RS0100825.
- Glycerol 3-phosphate + H+ + fa6coa,Iso-C16:0 CoA Isohexadecanoyl-CoA -> 1-isohexadecanoyl-sn-glycerol 3-phosphate (14-methyl-pentadecanoyl, iso-C16) + CoA in the cytosol. isohexadecanoyl-glycerol-3-phosphate O-acyltransferase (EC 2.3.1.15), encoded by KQW_RS0100295 and KQW_RS0109850.
- 1-isohexadecanoyl-sn-glycerol 3-phosphate (14-methyl-pentadecanoyl, iso-C16) + fa6coa,Iso-C16:0 CoA Isohexadecanoyl-CoA -> CoA + H+ + 1,2-diisohexadecanoyl-sn-glycerol 3-phosphate (14-methyl-pentadecanoyl, iso-C16) in the cytosol. isohexadecanoyl-1-acylglycerol-3-phosphate O-acyltransferase (EC 2.3.1.51), encoded by KQW_RS0106860.
- CTP + H+ + 1,2-diisohexadecanoyl-sn-glycerol 3-phosphate (14-methyl-pentadecanoyl, iso-C16) -> CDP-1,2-diisohexadecanoylglycerol (14-methyl-pentadecanoyl, iso-C16) + Diphosphate in the cytosol. isohexadecanoyl-phosphatidate cytidylyltransferase (EC 2.7.7.41), encoded by KQW_RS0103125.
- CDP-1,2-diisohexadecanoylglycerol (14-methyl-pentadecanoyl, iso-C16) + Glycerol 3-phosphate -> CMP + H+ + Phosphatidylglycerophosphate (14-methylpentadecanoyl, iso-C16) in the cytosol. isohexadecanoyl-CDPdiacylglycerolsn-glycerol-3-phosphate 3-phosphatidyltransferase (EC 2.7.8.5), encoded by KQW_RS0101390.
- H2O + Phosphatidylglycerophosphate (14-methylpentadecanoyl, iso-C16) -> Phosphatidylglycerol (14-methylpentadecanoyl, iso-C16) + phosphate in the cytosol. isohexadecanoyl-Phosphatidylglycerophosphate phosphohydrolase (EC 3.1.3.27), encoded by KQW_RS0100825.
- Glycerol 3-phosphate + fa11coa, Iso-C17:0 CoA Isoheptadecanoyl-CoA -> 1-isoheptadecanoyl-sn-glycerol 3-phosphate (15-methyl-hexadecanoyl, iso-C17) + CoA in the cytosol. isoheptadecanoyl-glycerol-3-phosphate O-acyltransferase (EC 2.3.1.15), encoded by KQW_RS0109850 and KQW_RS0100295.
- 1-isoheptadecanoyl-sn-glycerol 3-phosphate (15-methyl-hexadecanoyl, iso-C17) + fa11coa, Iso-C17:0 CoA Isoheptadecanoyl-CoA -> CoA + 1,2-diisoheptadecanoyl-sn-glycerol 3-phosphate (15-methyl-hexadecanoyl, iso-C17) in the cytosol. isoheptadecanoyl-1-acylglycerol-3-phosphate O-acyltransferase (EC 2.3.1.51), encoded by KQW_RS0106860.
- CTP + H+ + 1,2-diisoheptadecanoyl-sn-glycerol 3-phosphate (15-methyl-hexadecanoyl, iso-C17) -> CDP-1,2-diisoheptadecanoylglycerol (15-methyl-hexadecanoyl, iso-C17) + Diphosphate in the cytosol. isoheptadecanoyl-phosphatidate cytidylyltransferase (EC 2.7.7.41), encoded by KQW_RS0103125.
- CDP-1,2-diisoheptadecanoylglycerol (15-methyl-hexadecanoyl, iso-C17) + Glycerol 3-phosphate -> CMP + H+ + Phosphatidylglycerophosphate (15-methyl-hexadecanoyl, iso-C17) in the cytosol. isoheptadecanoyl-CDPdiacylglycerolsn-glycerol-3-phosphate 3-phosphatidyltransferase (EC 2.7.8.5), encoded by KQW_RS0101390.
- H2O + Phosphatidylglycerophosphate (15-methyl-hexadecanoyl, iso-C17) -> Phosphatidylglycerol (15-methyl-hexadecanoyl, iso-C17) + phosphate in the cytosol. isoheptadecanoyl-Phosphatidylglycerophosphate phosphohydrolase (EC 3.1.3.27), encoded by KQW_RS0100825.
- CDP-1,2-diisoheptadecanoylglycerol (15-methyl-hexadecanoyl, iso-C17) + L-serine -> CMP + H+ + Phosphatidylserine (15-methyl-hexadecanoyl, iso-C17) in the cytosol. isoheptadecanoyl-CDPdiacylglycerol-serine O-phosphatidyltransferase (EC 2.7.8.8), no gene assigned.
- H+ + Phosphatidylserine (15-methyl-hexadecanoyl, iso-C17) -> CO2 + Phosphatidylethanolamine (15-methyl-hexadecanoyl, iso-C17) in the cytosol. isoheptadecanoyl-phosphatidylserine decarboxylase (EC 4.1.1.65), no gene assigned.
- H2O + 1,2-diisoheptadecanoyl-sn-glycerol 3-phosphate (15-methyl-hexadecanoyl, iso-C17) -> 1,2-Diisoheptadecanoyl-sn-glycerol + phosphate in the cytosol. isoheptadecanoyl-phosphatidic acid phosphatase (EC 3.1.3.4), no gene assigned.
- 1,2-Diisoheptadecanoyl-sn-glycerol + ATP -> ADP + H+ + 1,2-diisoheptadecanoyl-sn-glycerol 3-phosphate (15-methyl-hexadecanoyl, iso-C17) in the cytosol. isoheptadecanoyl-Diacylglycerol kinase (EC 2.7.1.107), encoded by KQW_RS0109420.
- CTP + Glycerol 3-phosphate + H+ -> CDPglycerol + Diphosphate in the cytosol. glycerol-3-phosphate cytidylyltransferase (EC 2.7.7.39), no gene assigned.
- Glycerol 3-phosphate + NAD+ <-> Dihydroxyacetone phosphate + H+ + NADH in the cytosol. Glycerol-3-Phosphate Dehydrogenase (NAD) (EC 1.1.1.94), encoded by KQW_RS0108765.
- Glycerol 3-phosphate + NADP+ -> Dihydroxyacetone phosphate + H+ + NADPH in the cytosol. glycerol-3-phosphate dehydrogenase (NADP) (EC 1.1.1.94), encoded by KQW_RS0108765.
- Glycerol 3-phosphate + O2 -> Dihydroxyacetone phosphate + Hydrogen peroxide in the cytosol. glycerol 3 phosphate oxidase (EC 1.1.3.21), encoded by KQW_RS0106010.
- Acetyl-CoA + H2O + 2,3,4,5-Tetrahydrodipicolinate <-> N Acetyl L 2 amino 6 oxopimelate + CoA in the cytosol. apolipoprotein N acyl transferase (EC 2.3.1.-), encoded by 1089299.3.46.peg.
- 1,2-Diacyl-sn-glycerol (didodecanoyl, n-C12:0) + ATP -> ADP + H+ + 1,2-didodecanoyl-sn-glycerol 3-phosphate in the cytosol. diacylglycerol kinase (n-C12:0) (EC 2.7.1.107), encoded by KQW_RS0109420.
- 1,2-Diacyl-sn-glycerol (ditetradecanoyl, n-C14:0) + ATP -> ADP + H+ + 1,2-ditetradecanoyl-sn-glycerol 3-phosphate in the cytosol. diacylglycerol kinase (n-C14:0) (EC 2.7.1.107), encoded by KQW_RS0109420.
- 1,2-Diacyl-sn-glycerol (ditetradec-7-enoyl, n-C14:1) + ATP -> ADP + H+ + 1,2-ditetradec-7-enoyl-sn-glycerol 3-phosphate in the cytosol. diacylglycerol kinase (n-C14:1) (EC 2.7.1.107), encoded by KQW_RS0109420.
- 1,2-Diacyl-sn-glycerol (dihexadecanoyl, n-C16:0) + ATP -> ADP + H+ + 1,2-dihexadecanoyl-sn-glycerol 3-phosphate in the cytosol. diacylglycerol kinase (n-C16:0) (EC 2.7.1.107), encoded by KQW_RS0109420.
- 1,2-Diacyl-sn-glycerol (dihexadec-9-enoyl, n-C16:1) + ATP -> ADP + H+ + 1,2-dihexadec-9-enoyl-sn-glycerol 3-phosphate in the cytosol. diacylglycerol kinase (n-C16:1) (EC 2.7.1.107), encoded by KQW_RS0109420.
- 1,2-Diacyl-sn-glycerol (dioctadec-11-enoyl, n-C18:1) + ATP -> ADP + H+ + 1,2-dioctadec-11-enoyl-sn-glycerol 3-phosphate in the cytosol. diacylglycerol kinase (n-C18:1) (EC 2.7.1.107), encoded by KQW_RS0109420.
- sn-Glycero-3-phosphocholine + H2O -> Choline + Glycerol 3-phosphate + H+ in the cytosol. Glycerophosphodiester Phosphodiesterase (Glycerophosphocholine) (EC 3.1.4.2, 3.1.4.46), encoded by KQW_RS0109295.
- sn-Glycero-3-phosphoethanolamine + H2O -> Ethanolamine + Glycerol 3-phosphate + H+ in the cytosol. Glycerophosphodiester phosphodiesterase (Glycerophosphoethanolamine) (EC 3.1.4.46), encoded by KQW_RS0109295.
- Glycerophosphoglycerol + H2O -> Glycerol 3-phosphate + Glycerol + H+ in the cytosol. Glycerophosphodiester phosphodiesterase (Glycerophosphoglycerol) (EC 3.1.4.46), encoded by KQW_RS0109295.
- 1,2-Dianteisopentadecanoyl-sn-glycerol + ATP -> ADP + H+ + 1,2-dianteisopentadecanoyl-sn-glycerol 3-phosphate (12-methyl-tetradecanoyl, anteiso-C15) in the cytosol. anteisopentadecanoyl-Diacylglycerol kinase (EC 2.7.1.107), encoded by KQW_RS0109420.
- 1,2-Diisohexadecanoyl-sn-glycerol + ATP -> ADP + H+ + 1,2-diisohexadecanoyl-sn-glycerol 3-phosphate (14-methyl-pentadecanoyl, iso-C16) in the cytosol. isohexadecanoyl-Diacylglycerol kinase (EC 2.7.1.107), encoded by KQW_RS0109420.
- 1,2-Diisopentadecanoyl-sn-glycerol + ATP -> ADP + H+ + 1,2-diisopentadecanoyl-sn-glycerol 3-phosphate (13-methyl-tetradecanoyl, iso-C15) in the cytosol. isopentadecanoyl-Diacylglycerol kinase (EC 2.7.1.107), encoded by KQW_RS0109420.
- 1,2-Diisotetradecanoyl-sn-glycerol + ATP -> ADP + H+ + 1,2-diisotetradecanoyl-sn-glycerol 3-phosphate (12-methyl-tridecanoyl, iso-C14) in the cytosol. isotetradecanoyl-Diacylglycerol kinase (EC 2.7.1.107), encoded by KQW_RS0109420.

Subsystem: Glycerophospholipid metabolism